Glyoxylate and dicarboxylate metabolism in Subdoligranulum variabile DSM 15176
Subsystem of . (ModelSEED/MicrobiomeNotebooks), a genome-scale metabolic model of Subdoligranulum variabile DSM 15176. It holds 8 reactions and 10 genes.
The model file names no subsystems; reactions are grouped by the subsystem or pathway that their identifiers have in BiGG, VMH, KEGG or MetaCyc, so a group may be only a fragment of its pathway.

- (R)-3-Hydroxybutanoyl-CoA <=> H2O + Crotonyl-CoA in the cytosol. (3R)-3-Hydroxybutanoyl-CoA hydro-lyase (EC 4.2.1.55), encoded by LNLACP_10905.
- NAD + Glycerate <=> NADH + H+ + Tartronate semialdehyde in the cytosol. (R)-Glycerate:NAD+ oxidoreductase (EC 1.1.1.60), encoded by LNLACP_09580 or LNLACP_09600.
- NADP + Glycerate <=> NADPH + H+ + Tartronate semialdehyde in the cytosol. (R)-Glycerate:NADP+ oxidoreductase (EC 1.1.1.60), encoded by LNLACP_09580 or LNLACP_09600.
- Tartrate => H2O + Oxaloacetate in the cytosol. (R,R)-tartrate hydro-lyase (oxaloacetate-forming) (EC 4.2.1.32), encoded by LNLACP_01140 and LNLACP_01150.
- 2 H2O + O2 => 2 H2O2 in the cytosol. hydrogen-peroxide:hydrogen-peroxide oxidoreductase (EC 1.11.1.21, 1.11.1.6), encoded by LNLACP_03225.
- 4-Hydroxy-2-oxoglutarate <=> Pyruvate + Glyoxalate in the cytosol. 4-hydroxy-2-oxoglutarate glyoxylate-lyase (pyruvate-forming) (EC 4.1.3.16, 4.1.3.42), encoded by LNLACP_11655 and LNLACP_11655.
- H2O + 2-Phosphoglycolate => Phosphate + Glycolate in the cytosol. 2-Phosphoglycolate phosphohydrolase (EC 3.1.3.18), encoded by LNLACP_07365 or LNLACP_11065 or LNLACP_13230.
- Isocitrate => Succinate + Glyoxalate in the cytosol. isocitrate glyoxylate-lyase (succinate-forming) (EC 4.1.3.1), no gene assigned.

Genes: LNLACP_10905, LNLACP_09580, LNLACP_09600, LNLACP_01140, LNLACP_01150, LNLACP_03225, LNLACP_11655, LNLACP_07365, LNLACP_11065, LNLACP_13230